Pathway: Arginine and proline metabolism - Burkholderia pseudomallei MSHR346
KEGG pathway bpr00330
Organism: Burkholderia pseudomallei MSHR346 (Prokaryotes > Bacteria > Betaproteobacteria > Burkholderia)
The steps and any description are KEGG's general ones. This genome's genes are matched to them by orthology.
Class: Metabolism > Amino acid metabolism

[Arginine succinyltransferase pathway, arginine => glutamate (module M00879, complete in this genome)]
(1) L-Arginine => N2-Succinyl-L-arginine. Succinyl-CoA + L-Arginine <=> CoA + N2-Succinyl-L-arginine (R00832, EC 2.3.1.109). Catalysed by arginine N-succinyltransferase: astA (GBP346_A2905), aruF (GBP346_A2906).
(2) N2-Succinyl-L-arginine => N2-Succinyl-L-ornithine. N2-Succinyl-L-arginine + 2 H2O <=> N2-Succinyl-L-ornithine + CO2 + 2 Ammonia (R04189, EC 3.5.3.23). Catalysed by succinylarginine dihydrolase: astB (GBP346_A2903).
(3) N2-Succinyl-L-ornithine => N-Succinyl-L-glutamate 5-semialdehyde. N2-Succinyl-L-ornithine + 2-Oxoglutarate <=> N-Succinyl-L-glutamate 5-semialdehyde + L-Glutamate (R04217, EC 2.6.1.81). Catalysed by succinylornithine aminotransferase: GBP346_A2907.
(4) N-Succinyl-L-glutamate 5-semialdehyde => N-Succinyl-L-glutamate. N-Succinyl-L-glutamate 5-semialdehyde + NAD+ + H2O <=> N-Succinyl-L-glutamate + NADH + H+ (R05049, EC 1.2.1.71). Catalysed by succinylglutamic semialdehyde dehydrogenase: astD (GBP346_A2904).
(5) N-Succinyl-L-glutamate => L-Glutamate. N-Succinyl-L-glutamate + H2O <=> L-Glutamate + Succinate (R00411, EC 3.5.1.96). Catalysed by succinylglutamate desuccinylase: astE (GBP346_A2902).

[Proline biosynthesis, glutamate => proline (module M00015, complete in this genome)]
(1) L-Glutamate => L-Glutamyl 5-phosphate. ATP + L-Glutamate <=> ADP + L-Glutamyl 5-phosphate (R00239, EC 2.7.2.11). Catalysed by glutamate 5-kinase: proB (GBP346_A3671).
(2) L-Glutamyl 5-phosphate => L-Glutamate 5-semialdehyde. L-Glutamate 5-semialdehyde + Orthophosphate + NADP+ <=> L-Glutamyl 5-phosphate + NADPH + H+ (R03313, EC 1.2.1.41). Catalysed by glutamate-5-semialdehyde dehydrogenase: proA (GBP346_A3592).
(3) L-Glutamate 5-semialdehyde <=> (S)-1-Pyrroline-5-carboxylate. L-Glutamate 5-semialdehyde <=> (S)-1-Pyrroline-5-carboxylate + H2O (R03314). Non-enzymatic.
(4) (S)-1-Pyrroline-5-carboxylate <=> L-Proline. L-Proline + NADP+ <=> (S)-1-Pyrroline-5-carboxylate + NADPH + H+ (R01251, EC 1.5.1.2). Catalysed by pyrroline-5-carboxylate reductase: proC (GBP346_A3478).

[Proline degradation, proline => glutamate (module M00970, complete in this genome)]
(1) L-Proline => (S)-1-Pyrroline-5-carboxylate. L-Proline + Quinone <=> (S)-1-Pyrroline-5-carboxylate + Hydroquinone (R01253, EC 1.5.5.2). Catalysed by RHH-type transcriptional regulator, proline utilization regulon repressor / proline dehydrogenase / delta 1-pyrroline-5-carboxylate dehydrogenase: GBP346_A4132.
(2) (S)-1-Pyrroline-5-carboxylate <=> L-Glutamate 5-semialdehyde. L-Glutamate 5-semialdehyde <=> (S)-1-Pyrroline-5-carboxylate + H2O (R03314). Non-enzymatic.
(3) L-Glutamate 5-semialdehyde => L-Glutamate. L-Glutamate 5-semialdehyde + NADP+ + H2O <=> L-Glutamate + NADPH + H+ (R13148, EC 1.2.1.88). Catalysed by RHH-type transcriptional regulator, proline utilization regulon repressor / proline dehydrogenase / delta 1-pyrroline-5-carboxylate dehydrogenase: GBP346_A4132.

[Polyamine biosynthesis, arginine => agmatine => putrescine => spermidine (module M00133, partly present)]
(1) L-Arginine => Agmatine. L-Arginine <=> Agmatine + CO2 (R00566, EC 4.1.1.19). Catalysed by arginine decarboxylase: GBP346_A1056.
(2) Agmatine => Putrescine. Agmatine + H2O <=> Putrescine + Urea (R01157, EC 3.5.3.11). Catalysed by agmatinase: speB_2 (GBP346_B3317).
(3) New starting compound: S-Adenosyl-L-methionine => S-Adenosylmethioninamine. Reaction R00178. No gene is listed for this step.
(4) S-Adenosylmethioninamine + Putrescine => Spermidine. S-Adenosylmethioninamine + Putrescine <=> 5'-Methylthioadenosine + Spermidine (R01920, EC 2.5.1.16). Catalysed by spermidine synthase: speE (GBP346_A3614), GBP346_B0867.

[GABA biosynthesis, prokaryotes, putrescine => GABA (module M00136, partly present)]
(1) Putrescine => gamma-L-Glutamylputrescine. Reaction R07414. No gene is listed for this step.
(2) gamma-L-Glutamylputrescine => gamma-Glutamyl-gamma-aminobutyraldehyde. gamma-L-Glutamylputrescine + H2O + Oxygen <=> gamma-Glutamyl-gamma-aminobutyraldehyde + Ammonia + Hydrogen peroxide (R07415, EC 1.4.3.-). Catalysed by gamma-glutamylputrescine oxidase: GBP346_B1410, GBP346_B3302.
(3) gamma-Glutamyl-gamma-aminobutyraldehyde => 4-(L-gamma-Glutamylamino)butanoate. gamma-Glutamyl-gamma-aminobutyraldehyde + NAD+ + H2O <=> 4-(L-gamma-Glutamylamino)butanoate + NADH + H+ (R07417, EC 1.2.1.99). Catalysed by 4-(gamma-glutamylamino)butanal dehydrogenase: GBP346_B3316. Alternatively: gamma-Glutamyl-gamma-aminobutyraldehyde + NADP+ + H2O <=> 4-(L-gamma-Glutamylamino)butanoate + NADPH + H+ (R07418, EC 1.2.1.99). Catalysed by 4-(gamma-glutamylamino)butanal dehydrogenase: GBP346_B3316.
(4) 4-(L-gamma-Glutamylamino)butanoate => 4-Aminobutanoate. Reaction R07419. No gene is listed for this step.

[Further reactions]
- N4-Acetylaminobutanal => 4-Acetamidobutanoate. N4-Acetylaminobutanal + NAD+ + H2O <=> 4-Acetamidobutanoate + NADH + H+ (R05050, EC 1.2.1.3). Catalysed by aldehyde dehydrogenase (NAD+): GBP346_A1075, GBP346_A2256.
- (S)-1-Pyrroline-5-carboxylate <=> L-Proline. L-Proline + NAD+ <=> (S)-1-Pyrroline-5-carboxylate + NADH + H+ (R01248, EC 1.5.1.2). Catalysed by pyrroline-5-carboxylate reductase: proC.
- 4-Guanidinobutanamide => 4-Guanidinobutanoate. 4-Guanidinobutanamide + H2O <=> 4-Guanidinobutanoate + Ammonia (R03180, EC 3.5.1.4). Catalysed by amidase: GBP346_A1281, GBP346_A4021, GBP346_B0581, GBP346_B1671, pam (GBP346_B2609).
- 4-Guanidinobutanoate <=> 4-Aminobutanoate. 4-Guanidinobutanoate + H2O <=> 4-Aminobutanoate + Urea (R01990, EC 3.5.3.7). Catalysed by guanidinobutyrase: speB_1 (GBP346_B1577).
- N-Carbamoylputrescine => Putrescine. N-Carbamoylputrescine + H2O <=> Putrescine + CO2 + Ammonia (R01152, EC 3.5.1.53). Catalysed by N-carbamoylputrescine amidase: aguB (GBP346_A0045).
- 4-Aminobutyraldehyde => 4-Aminobutanoate. 4-Aminobutyraldehyde + NADP+ + H2O <=> 4-Aminobutanoate + NADPH + H+ (R01986, EC 1.2.1.3). Catalysed by aldehyde dehydrogenase (NAD+): GBP346_A1075, GBP346_A2256.
- 4-Aminobutyraldehyde => 4-Aminobutanoate. 4-Aminobutyraldehyde + NAD+ + H2O <=> 4-Aminobutanoate + NADH + H+ (R02549, EC 1.2.1.19, 1.2.1.3). Catalysed by aldehyde dehydrogenase (NAD+): GBP346_A1075, GBP346_A2256; aminobutyraldehyde dehydrogenase: GBP346_B3105.
- Putrescine => N-Acetylputrescine. Acetyl-CoA + Putrescine <=> CoA + N-Acetylputrescine (R01154, EC 2.3.1.57). Catalysed by diamine N-acetyltransferase: speG (GBP346_A0029).
- Putrescine => 4-Aminobutyraldehyde. Putrescine + Pyruvate <=> 4-Aminobutyraldehyde + L-Alanine (R08714, EC 2.6.1.113). Catalysed by putrescine---pyruvate transaminase: GBP346_A2834, GBP346_B3309.
- Carboxyspermidine => Spermidine. Carboxyspermidine <=> Spermidine + CO2 (R09081, EC 4.1.1.96). Catalysed by carboxynorspermidine decarboxylase: GBP346_B1386.
- Creatinine => N-Methylhydantoin. Creatinine + H2O <=> N-Methylhydantoin + Ammonia (R02922, EC 3.5.4.21). Catalysed by cytosine/creatinine deaminase: GBP346_B0357.
- L-Glutamate 5-semialdehyde => L-Glutamate. L-Glutamate 5-semialdehyde + NAD+ + H2O <=> L-Glutamate + NADH + H+ (R00245, EC 1.2.1.88). Catalysed by RHH-type transcriptional regulator, proline utilization regulon repressor / proline dehydrogenase / delta 1-pyrroline-5-carboxylate dehydrogenase: GBP346_A4132.
- (S)-1-Pyrroline-5-carboxylate => L-Glutamate. (S)-1-Pyrroline-5-carboxylate + NAD+ + 2 H2O <=> L-Glutamate + NADH + H+ (R00707, EC 1.2.1.88). Catalysed by RHH-type transcriptional regulator, proline utilization regulon repressor / proline dehydrogenase / delta 1-pyrroline-5-carboxylate dehydrogenase: GBP346_A4132.
- L-1-Pyrroline-3-hydroxy-5-carboxylate => Hydroxyproline. Hydroxyproline + NAD+ <=> L-1-Pyrroline-3-hydroxy-5-carboxylate + NADH + H+ (R03291, EC 1.5.1.2). Catalysed by pyrroline-5-carboxylate reductase: proC.
- L-1-Pyrroline-3-hydroxy-5-carboxylate => Hydroxyproline. Hydroxyproline + NADP+ <=> L-1-Pyrroline-3-hydroxy-5-carboxylate + NADPH + H+ (R03293, EC 1.5.1.2). Catalysed by pyrroline-5-carboxylate reductase: proC.
- L-4-Hydroxyglutamate semialdehyde => L-erythro-4-Hydroxyglutamate. L-erythro-4-Hydroxyglutamate + NADH + H+ <=> L-4-Hydroxyglutamate semialdehyde + NAD+ + H2O (R05051, EC 1.2.1.88). Catalysed by RHH-type transcriptional regulator, proline utilization regulon repressor / proline dehydrogenase / delta 1-pyrroline-5-carboxylate dehydrogenase: GBP346_A4132.
- L-erythro-4-Hydroxyglutamate => (4R)-4-Hydroxy-2-oxoglutarate. D-Aspartate + (4R)-4-Hydroxy-2-oxoglutarate <=> Oxaloacetate + L-erythro-4-Hydroxyglutamate (R05053, EC 2.6.1.21). Catalysed by D-alanine transaminase: GBP346_A0367.
- L-1-Pyrroline-3-hydroxy-5-carboxylate => L-erythro-4-Hydroxyglutamate. L-1-Pyrroline-3-hydroxy-5-carboxylate + NAD+ + 2 H2O <=> L-erythro-4-Hydroxyglutamate + NADH + H+ (R04444, EC 1.2.1.88). Catalysed by RHH-type transcriptional regulator, proline utilization regulon repressor / proline dehydrogenase / delta 1-pyrroline-5-carboxylate dehydrogenase: GBP346_A4132.
- L-1-Pyrroline-3-hydroxy-5-carboxylate => L-erythro-4-Hydroxyglutamate. L-1-Pyrroline-3-hydroxy-5-carboxylate + NADP+ + 2 H2O <=> L-erythro-4-Hydroxyglutamate + NADPH + H+ (R04445, EC 1.2.1.88). Catalysed by RHH-type transcriptional regulator, proline utilization regulon repressor / proline dehydrogenase / delta 1-pyrroline-5-carboxylate dehydrogenase: GBP346_A4132.
- 1-Pyrroline-2-carboxylate => L-Proline. L-Proline + NAD+ <=> 1-Pyrroline-2-carboxylate + NADH + H+ (R01246, EC 1.5.1.1). Catalysed by 1-piperideine-2-carboxylate/1-pyrroline-2-carboxylate reductase [NAD(P)H]: GBP346_B0624.
- 1-Pyrroline-2-carboxylate => L-Proline. L-Proline + NADP+ <=> 1-Pyrroline-2-carboxylate + NADPH + H+ (R01249, EC 1.5.1.1). Catalysed by 1-piperideine-2-carboxylate/1-pyrroline-2-carboxylate reductase [NAD(P)H]: GBP346_B0624.
- Peptide => L-Proline. Peptide + H2O <=> L-Proline + Peptide (R00135, EC 3.4.11.5). Catalysed by proline iminopeptidase: pip (GBP346_B2954).
- Carboxynorspermidine => Norspermidine. Carboxynorspermidine <=> Norspermidine + CO2 (R09082, EC 4.1.1.96). Catalysed by carboxynorspermidine decarboxylase: GBP346_B1386.

[Modules complete in this genome]
- Proline biosynthesis, glutamate => proline (M00015)
- Arginine succinyltransferase pathway, arginine => glutamate (M00879)
- Proline degradation, proline => glutamate (M00970)
